YH_bin_16_pep (JianfengLiu1/Biohydrogen_GEMs_iMeta): Amino Acid Metabolism
Organism: an organism or community that the file does not name
29 reactions and 9 genes.
The model file names no subsystems; reactions are grouped by the subsystem or pathway that their identifiers have in BiGG, VMH, KEGG or MetaCyc, so a group may be only a fragment of its pathway.

- O-Acetyl-L-serine + Reduced thioredoxin + Thiosulfate → Acetate + L-Cysteine + Sulfite + Oxidized thioredoxin + H+ in the cytosol. O3-Acetyl-L-serine acetate-lyase (adding hydrogen sulfide), encoded by YH_bin_16_GM000104.
- 2-Oxoglutarate + L-Cysteine → L-Glutamate + Mercaptopyruvate in the cytosol. Aspartate transaminase, encoded by YH_bin_16_GM000573.
- Ala L glu L + H2O ⇌ L-Alanine + L-Glutamate in the cytosol. Aminopeptidase, encoded by YH_bin_16_GM001242.
- Ala-Gln + H2O ⇌ L-Alanine + L-Glutamine in the cytosol. Aminopeptidase, encoded by YH_bin_16_GM001242.
- Ala L asp L + H2O ⇌ L-Alanine + L-Aspartate in the cytosol. Aminopeptidase, encoded by YH_bin_16_GM001242.
- H2O + H+ + Met L ala L C8H16N2O3S ⇌ L-Alanine + L-Methionine in the cytosol. Aminopeptidase, encoded by YH_bin_16_GM001242.
- Ala-L-Thr-L + H2O ⇌ L-Alanine + L-Threonine in the cytosol. Aminopeptidase, encoded by YH_bin_16_GM001242.
- L-alanylglycine + H2O ⇌ L-Alanine + Glycine in the cytosol. Aminopeptidase, encoded by YH_bin_16_GM001242.
- Ala-Leu + H2O ⇌ L-Alanine + L-Leucine in the cytosol. Aminopeptidase, encoded by YH_bin_16_GM001242.
- Ala-His + H2O ⇌ L-Alanine + L-Histidine in the cytosol. Aminopeptidase, encoded by YH_bin_16_GM001242.
- Gly-Leu + H2O ⇌ Glycine + L-Leucine + H+ in the cytosol. Gly-Leu aminopeptidase, encoded by YH_bin_16_GM001242.
- Gly asn L + H2O ⇌ L-Asparagine + Glycine in the cytosol. Aminopeptidase, encoded by YH_bin_16_GM001242.
- Gly asp L + H2O ⇌ L-Aspartate + Glycine in the cytosol. Aminopeptidase, encoded by YH_bin_16_GM001242.
- L-Aspartate + ATP + L-Citrulline → AMP + N(omega)-(L-Arginino)succinate + Diphosphate + H+ in the cytosol. Argininosuccinate synthase, reversible, encoded by YH_bin_16_GM001513.
- Gly-Gln + H2O ⇌ L-Glutamine + Glycine in the cytosol. Aminopeptidase, encoded by YH_bin_16_GM001242.
- 2 ATP + L-Glutamine + H2O + Bicarbonate → 2 ADP + Carbamoyl phosphate + L-Glutamate + 2 H+ + Phosphate in the cytosol. Carbamoyl-phosphate synthase (glutamine-hydrolysing), encoded by YH_bin_16_GM001245 and YH_bin_16_GM001246.
- Carbamoyl phosphate + Ornithine ⇌ L-Citrulline + H+ + Phosphate in the cytosol. Ornithine carbamoyltransferase, encoded by YH_bin_16_GM001355.
- Gly glu L + H2O ⇌ L-Glutamate + Glycine in the cytosol. Aminopeptidase, encoded by YH_bin_16_GM001242.
- Gly-Met + H2O ⇌ Glycine + L-Methionine in the cytosol. Aminopeptidase, encoded by YH_bin_16_GM001242.
- Gly-Cys + H2O ⇌ L-Cysteine + Glycine + H+ in the cytosol. Gly-Cys aminopeptidase, encoded by YH_bin_16_GM001242.
- Gly-Phe + H2O ⇌ Glycine + L-Phenylalanine + H+ in the cytosol. Gly-Phe aminopeptidase, encoded by YH_bin_16_GM001242.
- Gly-Tyr + H2O ⇌ Glycine + L-Tyrosine + H+ in the cytosol. Gly-Try aminopeptidase, encoded by YH_bin_16_GM001242.
- Gly pro L C7H12N2O3 + H2O → Glycine + H+ + L-Proline in the cytosol. Aminopeptidase, encoded by YH_bin_16_GM001242.
- H2O + Proline-histidine-glutamine tripeptide → L-Glutamate + L-Histidine + L-Proline in the cytosol. Aminopeptidase, encoded by YH_bin_16_GM001242.
- H2O + Lysine-glutamine-glycine tripeptide → L-Glutamate + Glycine + L-Lysine in the cytosol. Aminopeptidase, encoded by YH_bin_16_GM001242.
- Glycine-glycine-glutamine tripeptide + H2O → L-Glutamine + 2 Glycine in the cytosol. Aminopeptidase, encoded by YH_bin_16_GM001242.
- H2O + Serine-glutamine-glycine tripeptide → L-Glutamate + Glycine + L-Serine in the cytosol. Aminopeptidase, encoded by YH_bin_16_GM001242.
- H2O + 1-(5-Phosphoribosyl)-ATP → Diphosphate + 1-(5-Phosphoribosyl)-AMP + H+ in the cytosol. Phosphoribosyl-ATP pyrophosphatase, encoded by YH_bin_16_GM000621.
- H2O + O-Phospho-L-homoserine → Phosphate + L-Threonine in the cytosol. Threonine synthase, encoded by YH_bin_16_GM000177.

Genes: YH_bin_16_GM000104, YH_bin_16_GM001242, YH_bin_16_GM001513, YH_bin_16_GM000573, YH_bin_16_GM001245, YH_bin_16_GM001246, YH_bin_16_GM001355, YH_bin_16_GM000621, YH_bin_16_GM000177